One subsystem of maranas_iVS941_2.sbml3 (dengxiao01/model_contorl), a genome-scale metabolic model of Methanosarcina acetivorans C2A: 3 reactions.
The model file names no subsystems; reactions are grouped by the subsystem or pathway that their identifiers have in BiGG, VMH, KEGG or MetaCyc, so a group may be only a fragment of its pathway.

1. mnxr146526c3, EC 1.6.4.5, 1.8.1.9
   thioredoxin disulfide + NADPH => NADP(+) + Thioredoxin  (cytoplasm)

2. mnxr155691c3, EC 3.5.4.12
   H(+) + dCMP + H2O <=> dUMP + NH4(+)  (cytoplasm)

3. mnxr97432c3, EC 3.5.2.2
   5,6-dihydrouracil + H2O => H(+) + 3-(carbamoylamino)propanoate  (cytoplasm)

Subsystem: Pyrimidine metabolism